One subsystem of SRR9205933.asm1 (Gibbons-Lab/2021_microbiome_course_data), a genome-scale metabolic model of an organism or community that the file does not name: 4 reactions and 2 genes.
The model file names no subsystems; reactions are grouped by the subsystem or pathway that their identifiers have in BiGG, VMH, KEGG or MetaCyc, so a group may be only a fragment of its pathway.

reaction | equation | compartment | EC | gene rule | PMID
Alpha-glucuronidase, de-branching xylan | H2O + Xylan (4 backbone units, 1 glcur side chain) ⇌ D-Glucuronate + Xylotetraose | cytosol | - | - | -
Exo-xylosidase | 3 H2O + Xylotetraose ⇌ 4 D-Xylose | cytosol | - | k141_13_271 or k141_72_62 | -
Exo-xylosidase | 2 H2O + Xylotriose ⇌ 3 D-Xylose | cytosol | - | k141_13_271 or k141_72_62 | -
Exo-xylosidase | H2O + Xylobiose ⇌ 2 D-Xylose | cytosol | - | k141_13_271 or k141_72_62 | -

Genes: k141_13_271, k141_72_62

Subsystem: Xylan Metabolism